Pyrimidine catabolism in Enterococcus faecium HF50106
Subsystem of AGORA2 Enterococcus faecium HF50106, a genome-scale metabolic model of Enterococcus faecium HF50106, version 2.01. It holds 7 reactions and 6 genes.

1. DCMP Deaminase, EC 3.5.4.12
   dCMP + H2O + H+ ⇌ dUMP + Ammonium  (cytosol)
   Genes: SS1_RS07705
   Rhea 22927; KEGG R01663; MetaNetX MNXR97185

2. Deoxycytidine Deaminase, EC 3.5.4.5
   Deoxycytidine + H2O + H+ → Deoxyuridine + Ammonium  (cytosol)
   Genes: SS1_RS03530
   Rhea 13436; KEGG R02485; MetaNetX MNXR97207

3. NAD dependent dihydoorotic acid dehydrogenase
   (S)-dihydroorotate + NAD+ → H+ + NADH + Orotate  (cytosol)
   Genes: 1157482.3.1514_11.peg or 1157482.3.1515_10.peg

4. DUTP Diphosphatase, EC 3.6.1.-, 3.6.1.23, 3.6.1.9
   dUTP + H2O → dUMP + H+ + Diphosphate  (cytosol)
   Genes: SS1_RS14225
   Rhea 10251; KEGG R02100; MetaNetX MNXR97822

5. Cytidine Deaminase, EC 3.5.4.5
   Cytidine + H2O + H+ → Ammonium + Uridine  (cytosol)
   Genes: SS1_RS03530
   Rhea 16072; KEGG R01878; MetaNetX MNXR97039

6. Pyrimidine-Nucleoside Phosphorylase (Uracil), EC 2.4.2.2, 2.4.2.3
   phosphate + Uridine ⇌ alpha-D-Ribose 1-phosphate + uracil  (cytosol)
   Genes: SS1_RS03520
   Rhea 24391; KEGG R01876; MetaNetX MNXR103377

7. pyrimidine nucleoside phosphorylase cytosine, EC 2.4.2.2
   cytosine + alpha-D-Ribose 1-phosphate ⇌ Cytidine + phosphate  (cytosol)
   Genes: SS1_RS03520
   MetaNetX MNXR4547

Genes: SS1_RS03530, SS1_RS07705, 1157482.3.1514_11.peg, 1157482.3.1515_10.peg, SS1_RS14225, SS1_RS03520